OptFlux repository model recon2: Glycine, serine, alanine and threonine metabolism
Organism: an organism that the file does not name
6 reactions.

1. glycine oxidase, perixosomal, EC 1.4.3.19, 1.4.3.3
   O2 + H2O + glycine -> glyoxylate + Ammonium + Hydrogen peroxide  (peroxisome)

2. p-Cumic alcohol:NADP+ oxidoreductase Glycine, serine and threonine metabolism EC:1.2.1.8
   Nicotinamide adenine dinucleotide phosphate + betaine aldehyde + H2O <-> 2 proton + glycine betaine + Nicotinamide adenine dinucleotide phosphate - reduced  (cytoplasm)

3. 2-Aminoacrylate hydrolysis, EC 4.3.1.17
   2-aminoacrylic acid + H2O -> Ammonium + pyruvate  (cytoplasm)

4. betaine-aldehyde dehydrogenase, mitochondrial, EC 1.2.1.8
   H2O + Nicotinamide adenine dinucleotide + betaine aldehyde -> glycine betaine + Nicotinamide adenine dinucleotide - reduced + 2 proton  (mitochondrion)

5. 2-Oxobutanoate dehydrogenase, cytosolic
   Nicotinamide adenine dinucleotide + Coenzyme A + 2-Oxobutanoate -> CO2 + Nicotinamide adenine dinucleotide - reduced + Propanoyl-CoA  (cytoplasm)

6. L-2-amino-3-oxobutanoate decarboxylation, mitochondrial  (spontaneous), EC 1.1.1.381
   L-2-amino-3-oxobutanoic acid + proton -> ammonioacetone + CO2  (mitochondrion)